One subsystem of Klebsiella pneumoniae subsp. pneumoniae MGH 78578 (cnapy-org/metabolic-pathway-maps), a genome-scale metabolic model of Klebsiella pneumoniae subsp. pneumoniae MGH 78578: 64 reactions and 63 genes.

1. Silver transport out via proton antiport
   Silver [cytosol] + H+ [extracellular space] → Silver [extracellular space] + H+ [cytosol]
   Genes: KPN_04737 and KPN_04738 and KPN_04736 and KPN_04739

2. Calcium (Ca+2) transport out via proton antiport (periplasm)
   Calcium [cytosol] + H+ [periplasm] → Calcium [periplasm] + H+ [cytosol]
   Genes: chaA [KPN_02229]

3. Calcium / sodium antiporter (1:1)
   Calcium [cytosol] + Sodium [periplasm] ⇌ Calcium [periplasm] + Sodium [cytosol]
   Genes: yrbG [KPN_03606]

4. Chloride transport out via proton antiport (2:1) (periplasm)
   2 Chloride [periplasm] + H+ [cytosol] → 2 Chloride [cytosol] + H+ [periplasm]
   Genes: yadQ [KPN_00170] or ynfJ [KPN_01576]

5. Copper (Cu +1) ABC transporter (periplasm), EC 3.6.3.54
   ATP [cytosol] + Cu+ [cytosol] + H2O [cytosol] → ADP [cytosol] + Cu+ [periplasm] + H+ [cytosol] + Phosphate [cytosol]
   Genes: copA [KPN_00464]

6. Cuprous Oxidase (Cu+1), EC 1.16.3
   4 Cu+ + 4 H+ + O2 → 4 Cu2+ + 2 H2O  (periplasm)
   Genes: cueO [KPN_00131]

7. Copper transport in via permease (no H+)
   Cu2+ [periplasm] → Cu2+ [cytosol]
   Genes: ygiE [KPN_03453]

8. Copper (Cu+2) ABC transporter (periplasm), EC 3.6.3, 3.6.3.4
   ATP [cytosol] + Cu2+ [cytosol] + H2O [cytosol] → ADP [cytosol] + Cu2+ [periplasm] + H+ [cytosol] + Phosphate [cytosol]
   Genes: zntA [KPN_03835]

9. FMNH2-dependent monooxygenase, EC 1.14.14.5
   Reduced FMN + Isethionic acid + O2 → FMN + Glycolaldehyde + H2O + H+ + Sulfite  (cytosol)
   Genes: ssuD [KPN_00971]

10. FMNH2-dependent monooxygenase (methanesulfonate), EC 1.14.14.34, 1.14.14.5, 1.14.14.
   Reduced FMN + Methanesulfonate + O2 → Formaldehyde + FMN + H2O + H+ + Sulfite  (cytosol)
   Genes: ssuD [KPN_00971]

11. FMNH2-dependent monooxygenase (ethanesulfonate)
   Ethanesulfonate + Reduced FMN + O2 → Acetaldehyde + FMN + H2O + H+ + Sulfite  (cytosol)
   Genes: ssuD [KPN_00971]

12. FMNH2-dependent monooxygenase (butanesulfonate), EC 1.14.14.5
   Butanesulfonate + Reduced FMN + O2 → Butanal + FMN + H2O + H+ + Sulfite  (cytosol)
   Genes: ssuD [KPN_00971]

13. FMNH2-dependent monooxygenase (sulfoacetate)
   Reduced FMN + O2 + Sulfoacetate → FMN + Glyoxylate + H2O + H+ + Sulfite  (cytosol)
   Genes: ssuD [KPN_00971]

14. Ferric 2,3-dihydroxybenzoylserine transport via ABC system (periplasm)
   ATP [cytosol] + Ferric 2,3-dihydroxybenzoylserine [periplasm] + H2O [cytosol] → ADP [cytosol] + Ferric 2,3-dihydroxybenzoylserine [cytosol] + H+ [cytosol] + Phosphate [cytosol]
   Genes: fepD [KPN_00608] and fepC [KPN_00606] and fepG [KPN_00607] and fepB [KPN_00610]

15. Ferric-dicitrate transport via ABC system (periplasm)
   ATP [cytosol] + Fe(III)hydroxamate [periplasm] + H2O [cytosol] → ADP [cytosol] + Fe(III)hydroxamate [cytosol] + H+ [cytosol] + Phosphate [cytosol]
   Genes: fhuD [KPN_00167] and fhuC [KPN_00166] and fhuB [KPN_00168]

16. Ferrichrome transport via ABC system (periplasm), EC 3.6.3.34
   ATP [cytosol] + Ferrichrome [periplasm] + H2O [cytosol] → ADP [cytosol] + Ferrichrome [cytosol] + H+ [cytosol] + Phosphate [cytosol]
   Genes: fhuD [KPN_00167] and fhuC [KPN_00166] and fhuB [KPN_00168]

17. Ferrichrome reductase
   2 Ferrichrome + Reduced riboflavin → 2 Fe2+ + 2 Ferrichrome minus Fe(III) + 2 H+ + Riboflavin  (cytosol)

18. Iron (Fe+2) transport out via proton antiport (periplasm)
   Fe2+ [cytosol] + H+ [periplasm] → Fe2+ [periplasm] + H+ [cytosol]
   Genes: fieF [KPN_04222]

19. Iron (II) transport via ABC system (periplasm)
   ATP [cytosol] + Fe2+ [periplasm] + H2O [cytosol] → ADP [cytosol] + Fe2+ [cytosol] + H+ [cytosol] + Phosphate [cytosol]
   Genes: feoB [KPN_03779]

20. Iron (II) transport in via proton symport (periplasm)
   Fe2+ [periplasm] + H+ [periplasm] → Fe2+ [cytosol] + H+ [cytosol]
   Genes: mntH [KPN_02743]

21. Iron (+2) transport in via permease (no H+)
   Fe2+ [periplasm] → Fe2+ [cytosol]
   Genes: ygiE [KPN_03453]

22. Ferroxidase, EC 1.16.3.1
   4 Fe2+ + 4 H+ + O2 → 4 Fe3+ + 2 H2O  (periplasm)
   Genes: cueO [KPN_00131]

23. Fe-enterobactin transport via ABC system (periplasm), EC 3.6.3.34
   ATP [cytosol] + Fe-enterobactin [periplasm] + H2O [cytosol] → ADP [cytosol] + Fe-enterobactin [cytosol] + H+ [cytosol] + Phosphate [cytosol]
   Genes: fepB [KPN_00610] and fepC [KPN_00606] and fepG [KPN_00607] and fepD [KPN_00608]

24. Enterochelin Esterase (Fe containing)
   Fe-enterobactin + 3 H2O → 3 2,3-dihydroxybenzoylserine + Fe3+ + 3 H+  (cytosol)
   Genes: fes [KPN_00603]

25. Fe-enterobactin reduction (Fe(III)-unloading)
   2 Fe-enterobactin + Reduced riboflavin → 2 Enterochelin + 2 Fe2+ + 2 H+ + Riboflavin  (cytosol)

26. Enterochelin Esterase, EC 3.1.1
   Enterochelin + 3 H2O → 3 2,3-dihydroxybenzoylserine + 3 H+  (cytosol)
   Genes: fes [KPN_00603]

27. Ferroxamine transport via ABC system (periplasm)
   ATP [cytosol] + Ferroxamine [periplasm] + H2O [cytosol] → ADP [cytosol] + Ferroxamine [cytosol] + H+ [cytosol] + Phosphate [cytosol]
   Genes: fhuD [KPN_00167] and fhuC [KPN_00166] and fhuB [KPN_00168]

28. Mercury (Hg+2) ABC transporter (periplasm)
   ATP [cytosol] + H2O [cytosol] + Hg2+ [cytosol] → ADP [cytosol] + H+ [cytosol] + Hg2+ [periplasm] + Phosphate [cytosol]
   Genes: zntA [KPN_03835]

29. Mercury (Hg+2) transport out via proton antiport (periplasm)
   H+ [periplasm] + Hg2+ [cytosol] → H+ [cytosol] + Hg2+ [periplasm]
   Genes: fieF [KPN_04222]

30. Magnesium (Mg+2) transport in/out via proton antiport (periplasm)
   2 H+ [cytosol] + Magnesium [periplasm] ⇌ 2 H+ [periplasm] + Magnesium [cytosol]

31. Magnesium (+2) transport in via diffusion
   Magnesium [periplasm] → Magnesium [cytosol]
   Genes: corA [KPN_04313]

32. Magnesium (Mg+2) ABC transporter (ubtake, periplasm), EC 3.6.3.2
   ATP [cytosol] + H2O [cytosol] + Magnesium [periplasm] → ADP [cytosol] + H+ [cytosol] + Magnesium [cytosol] + Phosphate [cytosol]
   Genes: mgtA [KPN_04654]

33. Molybdate transport via ABC system (periplasm), EC 3.6.3.29
   ATP [cytosol] + H2O [cytosol] + Molybdate [periplasm] → ADP [cytosol] + H+ [cytosol] + Molybdate [cytosol] + Phosphate [cytosol]
   Genes: (sbp [KPN_04008] and cysA [KPN_02770] and cysW [KPN_02771] and cysU [KPN_02772]) or (cysP [KPN_02773] and cysA [KPN_02770] and cysW [KPN_02771] and cysU [KPN_02772]) or (modC [KPN_00779] and modB [KPN_00778] and modA [KPN_00777])

34. Sodium proton antiporter (H:NA is 1.5) (periplasm)
   3 H+ [periplasm] + 2 Sodium [cytosol] → 3 H+ [cytosol] + 2 Sodium [periplasm]
   Genes: nhaB [KPN_02312]

35. Sodium proton antiporter (H:NA is 2) (periplasm)
   2 H+ [periplasm] + Sodium [cytosol] → 2 H+ [cytosol] + Sodium [periplasm]
   Genes: nhaA [KPN_00016]

36. Sodium transport out via proton antiport (cytoplasm to periplasm)
   H+ [periplasm] + Sodium [cytosol] → H+ [cytosol] + Sodium [periplasm]
   Genes: cmr [KPN_00874] or chaA [KPN_02229]

37. Ammonia reversible transport (periplasm)
   Ammonium [periplasm] ⇌ Ammonium [cytosol]
   Genes: amtB [KPN_00414]

38. Phosphate reversible transport via symport (periplasm)
   H+ [periplasm] + Phosphate [periplasm] ⇌ H+ [cytosol] + Phosphate [cytosol]
   Genes: pitA [KPN_03858]

39. Phosphate transport via ABC system (uptake, periplasm), EC 3.6.3.27
   ATP [cytosol] + H2O [cytosol] + Phosphate [periplasm] → ADP [cytosol] + H+ [cytosol] + 2 Phosphate [cytosol]
   Genes: pstS [KPN_04133] and pstA [KPN_04131] and pstB [KPN_04130] and pstC [KPN_04132]

40. SO2 transport via diffusion (periplasm)
   Sulfur dioxide [periplasm] ⇌ Sulfur dioxide [cytosol]
   Genes: KPN_SPONT

41. Sulfate transport via ABC system (periplasm), EC 3.6.3.25
   ATP [cytosol] + H2O [cytosol] + Sulfate [periplasm] → ADP [cytosol] + H+ [cytosol] + Phosphate [cytosol] + Sulfate [cytosol]
   Genes: (sbp [KPN_04008] and cysA [KPN_02770] and cysW [KPN_02771] and cysU [KPN_02772]) or (modC [KPN_00779] and modB [KPN_00778] and modA [KPN_00777]) or (cysP [KPN_02773] and cysA [KPN_02770] and cysW [KPN_02771] and cysU [KPN_02772])

42. Thiosulfate transport via ABC system (periplasm), EC 3.6.3.25
   ATP [cytosol] + H2O [cytosol] + Thiosulfate [periplasm] → ADP [cytosol] + H+ [cytosol] + Phosphate [cytosol] + Thiosulfate [cytosol]
   Genes: (cysP [KPN_02773] and cysA [KPN_02770] and cysW [KPN_02771] and cysU [KPN_02772]) or (sbp [KPN_04008] and cysA [KPN_02770] and cysW [KPN_02771] and cysU [KPN_02772])

43. Tungstate transport via ABC system (periplasm), EC 3.6.3.55
   ATP [cytosol] + H2O [cytosol] + Tungstate [periplasm] → ADP [cytosol] + H+ [cytosol] + Phosphate [cytosol] + Tungstate [cytosol]
   Genes: modC [KPN_00779] and modB [KPN_00778] and modA [KPN_00777]

44. Cadmium (Cd+2) ABC transporter (periplasm), EC 3.6.3.3, 3.6.3.46
   ATP [cytosol] + Cadmium [cytosol] + H2O [cytosol] → ADP [cytosol] + Cadmium [periplasm] + H+ [cytosol] + Phosphate [cytosol]
   Genes: zntA [KPN_03835]

45. Cadmium (+2) transport in via permease (no H+)
   Cadmium [periplasm] → Cadmium [cytosol]
   Genes: ygiE [KPN_03453]

46. Cadmium (Cd+2) transport out via proton antiport (periplasm)
   Cadmium [cytosol] + H+ [periplasm] → Cadmium [periplasm] + H+ [cytosol]
   Genes: ybgR [KPN_00756] or fieF [KPN_04222]

47. Cobalt (Co+2) ABC transporter (periplasm)
   ATP [cytosol] + Co2+ [cytosol] + H2O [cytosol] → ADP [cytosol] + Co2+ [periplasm] + H+ [cytosol] + Phosphate [cytosol]
   Genes: zntA [KPN_03835]

48. Cobalt transport in via permease (no H+)
   Co2+ [periplasm] → Co2+ [cytosol]
   Genes: ygiE [KPN_03453] or corA [KPN_04313]

49. Cobalt (Co+2) transport out via proton antiport (periplasm)
   Co2+ [cytosol] + H+ [periplasm] → Co2+ [periplasm] + H+ [cytosol]
   Genes: fieF [KPN_04222] or ybgR [KPN_00756]

50. Potassium ABC transporter (periplasm), EC 3.6.3.10, 3.6.3.12
   ATP [cytosol] + H2O [cytosol] + Potassium [periplasm] → ADP [cytosol] + H+ [cytosol] + Potassium [cytosol] + Phosphate [cytosol]
   Genes: kdpB [KPN_00716] and kdpC [KPN_00715] and kdpA [KPN_00717]

51. Potassium transport out via proton antiport (periplasm)
   H+ [periplasm] + Potassium [cytosol] → H+ [cytosol] + Potassium [periplasm]
   Genes: kefB [KPN_03736] or chaA [KPN_02229] or kefC [KPN_00044] or cmr [KPN_00874]

52. Potassium transport in via proton symport (periplasm)
   H+ [periplasm] + Potassium [periplasm] → H+ [cytosol] + Potassium [cytosol]
   Genes: (sapD [KPN_01288] and trkH [KPN_04343] and trkA [KPN_03690]) or (trkA [KPN_03690] and sapD [KPN_01288]) or kup [KPN_04152]

53. Manganese (Mn+2) transport out via proton antiport (periplasm)
   H+ [periplasm] + Mn2+ [cytosol] → H+ [cytosol] + Mn2+ [periplasm]
   Genes: fieF [KPN_04222] or ybgR [KPN_00756]

54. Manganese transport in via permease (no H+)
   Mn2+ [periplasm] → Mn2+ [cytosol]
   Genes: ygiE [KPN_03453]

55. Nickle (Ni+2) ABC transporter (periplasm), EC 3.6.3.24
   ATP [cytosol] + H2O [cytosol] + Nickel [cytosol] → ADP [cytosol] + H+ [cytosol] + Nickel [periplasm] + Phosphate [cytosol]
   Genes: zntA [KPN_03835]

56. Nickel (+2) transport in via permease (no H+)
   Nickel [periplasm] → Nickel [cytosol]
   Genes: corA [KPN_04313]

57. Nickle (Ni+2) transport out via proton antiport (periplasm)
   H+ [periplasm] + Nickel [cytosol] → H+ [cytosol] + Nickel [periplasm]
   Genes: ybgR [KPN_00756] or fieF [KPN_04222]

58. Nickel transport via ABC system (uptake, periplasm), EC 3.6.3.24
   ATP [cytosol] + H2O [cytosol] + Nickel [periplasm] → ADP [cytosol] + H+ [cytosol] + Nickel [cytosol] + Phosphate [cytosol]
   Genes: mgtA [KPN_04654] or (nikC [KPN_03852] and nikD [KPN_03853] and nikB [KPN_03851] and nikA [KPN_03850] and nikE [KPN_03854])

59. Nitrite transport in via proton symport, reversible (periplasm)
   H+ [periplasm] + Nitrite [periplasm] ⇌ H+ [cytosol] + Nitrite [cytosol]
   Genes: narK [KPN_02215]

60. Nitrate transport in via nitrite antiport (periplasm)
   Nitrite [cytosol] + Nitrate [periplasm] → Nitrite [periplasm] + Nitrate [cytosol]
   Genes: narK [KPN_02215]

61. Zinc (Zn+2) ABC transporter, efflux (periplasm), EC 3.6.3.5
   ATP [cytosol] + H2O [cytosol] + Zinc [cytosol] → ADP [cytosol] + H+ [cytosol] + Phosphate [cytosol] + Zinc [periplasm]
   Genes: zntA [KPN_03835]

62. Zinc transport in via permease (no H+)
   Zinc [periplasm] → Zinc [cytosol]
   Genes: ygiE [KPN_03453]

63. Zinc (Zn+2) transport out via proton antiport (periplasm)
   H+ [periplasm] + Zinc [cytosol] → H+ [cytosol] + Zinc [periplasm]
   Genes: ybgR [KPN_00756] or fieF [KPN_04222]

64. Zinc (Zn+2) transport via ABC system (periplasm), EC 3.6.3.5
   ATP [cytosol] + H2O [cytosol] + Zinc [periplasm] → ADP [cytosol] + H+ [cytosol] + Phosphate [cytosol] + Zinc [cytosol]
   Genes: znuC [KPN_02373] and znuB [KPN_02374] and znuA [KPN_02372]

Genes: KPN_04737, KPN_04738, KPN_04736, KPN_04739, chaA, yrbG, zntA, ybgR, fieF, ygiE, yadQ, ynfJ, corA, cueO, copA, fes, ssuD, feoB, mntH, fepD, fepC, fepG, fepB, fhuD, fhuC, fhuB, kdpB, kdpC, kdpA, sapD, trkH, trkA, kup, kefB, kefC, cmr, mgtA, sbp, cysA, cysW, cysU, cysP, modC, modB, modA, nhaB, nhaA, amtB, nikC, nikD, nikB, nikA, nikE, narK, pitA, pstS, pstA, pstB, pstC, KPN_SPONT, znuC, znuB, znuA

Subsystem: Inorganic Ion Transport and Metabolism